One subsystem of AGORA2 Streptococcus pneumoniae GA41277, a genome-scale metabolic model of Streptococcus pneumoniae GA41277, version 2.01: 11 reactions and 9 genes.

reaction | equation | compartment | EC | gene rule | PMID
aspartate kinase, irreversible | L-aspartate + ATP → 4-Phospho-L-aspartate + ADP | cytosol | - | 760808.3.410.peg | -
aspartate-semialdehyde dehydrogenase | L-Aspartate 4-semialdehyde + Nicotinamide adenine dinucleotide phosphate + hydrogenphosphate ⇌ 4-Phospho-L-aspartate + proton + Nicotinamide adenine dinucleotide phosphate - reduced | cytosol | 1.2.1.11 | 760808.3.994_2.peg | -
homoserine dehydrogenase (NADH) | L-homoserine + Nicotinamide adenine dinucleotide ⇌ L-Aspartate 4-semialdehyde + proton + Nicotinamide adenine dinucleotide - reduced | cytosol | 1.1.1.3 | 760808.3.1310.peg | -
homoserine dehydrogenase (NADPH) | L-homoserine + Nicotinamide adenine dinucleotide phosphate ⇌ L-Aspartate 4-semialdehyde + proton + Nicotinamide adenine dinucleotide phosphate - reduced | cytosol | 1.1.1.3 | 760808.3.1310.peg | -
homoserine kinase | ATP + L-homoserine → ADP + proton + O-phosphonato-L-homoserine(2-) | cytosol | 2.7.1.39 | 760808.3.1309_6.peg | -
Threonine Synthase | Water + O-phosphonato-L-homoserine(2-) → hydrogenphosphate + L-threonine | cytosol | 4.2.3.1 | 760808.3.2092.peg | -
L-Threonine Deaminase | L-threonine → 2-Oxobutanoate + Ammonium | cytosol | 4.3.1.19 | 760808.3.442_1.peg | -
3-Phospho-D-glycerateNAD+ 2-oxidoreductase | 3-Phospho-D-glycerate + Nicotinamide adenine dinucleotide ⇌ 3-phosphonatooxypyruvate(3-) + proton + Nicotinamide adenine dinucleotide - reduced | cytosol | 1.1.1.95 | - | -
Phosphoserine Transaminase | 3-phosphonatooxypyruvate(3-) + L-glutamate → 2-Oxoglutarate + O-Phospho-L-serine | cytosol | 2.6.1.52 | - | -
Phosphoserine Phosphatase (L-Serine) | Water + O-Phospho-L-serine → hydrogenphosphate + L-serine | cytosol | 3.1.3.3 | 760808.3.1108_4.peg or 760808.3.1109_4.peg | -
Glycine Hydroxymethyltransferase, Reversible | L-serine + 5,6,7,8-Tetrahydrofolate ⇌ Glycine + Water + 5,10-Methylenetetrahydrofolate | cytosol | 2.1.2.1 | 760808.3.1004.peg | -

Genes: 760808.3.994_2.peg, 760808.3.410.peg, 760808.3.1004.peg, 760808.3.1310.peg, 760808.3.1309_6.peg, 760808.3.1108_4.peg, 760808.3.1109_4.peg, 760808.3.442_1.peg, 760808.3.2092.peg

Subsystem: Glycine, serine, alanine, and threonine metabolism